SRR9220282.asm1 (Gibbons-Lab/2021_microbiome_course_data): Xylan Metabolism
Organism: an organism or community that the file does not name
4 reactions and 1 gene.
The model file names no subsystems; reactions are grouped by the subsystem or pathway that their identifiers have in BiGG, VMH, KEGG or MetaCyc, so a group may be only a fragment of its pathway.

1. Alpha-glucuronidase, de-branching xylan (GLCURS1)
   H2O + Xylan (4 backbone units, 1 glcur side chain) <-> D-Glucuronate + Xylotetraose  (cytosol)

2. Exo-xylosidase (XYLOS1)
   3 H2O + Xylotetraose <-> 4 D-Xylose  (cytosol)
   Genes: k141_54_20

3. Exo-xylosidase (XYLOS2)
   2 H2O + Xylotriose <-> 3 D-Xylose  (cytosol)
   Genes: k141_54_20

4. Exo-xylosidase (XYLOS3)
   H2O + Xylobiose <-> 2 D-Xylose  (cytosol)
   Genes: k141_54_20